One subsystem of iBM3063 (saranicolesousa/S4WC), a genome-scale metabolic model of Homo sapiens: 3 reactions and 3 genes.
The model file names no subsystems; reactions are grouped by the subsystem or pathway that their identifiers have in BiGG, VMH, KEGG or MetaCyc, so a group may be only a fragment of its pathway.

1. AKG transporter, mitochonrial
   2-oxoglutarate [cytosol] + citrate [mitochondrion] <=> 2-oxoglutarate [mitochondrion] + citrate [cytosol]
   Genes: IDDM3
   Evidence: PMID 20371607
   Note: Added from model Yeast8.4.2, from metaDraft

2. fadH2 transport
   FADH2 [mitochondrion] => FADH2 [cytosol]
   Genes: IFI16
   Evidence: PMID 8631763
   Note: Added from model Yeast8.4.2, from metaDraft

3. NAD transport
   NAD [cytosol] => NAD [mitochondrion]
   Genes: GPR6
   Evidence: PMID 16291748, 9169870
   Note: Added from model Yeast8.4.2, from metaDraft

Genes: IDDM3, IFI16, GPR6

Subsystem: Transport, mitochondria